Gallimonas_sp944367465_corn_gapFilled_adapted (ParkinsonLab/Chicken_microbiome): GDP-mannose biosynthesis
Organism: an organism or community that the file does not name
5 reactions and 2 genes.

1. D-glucose-6-phosphate aldose-ketose-isomerase, EC 5.3.1.9
   D-glucose-6-phosphate ⇌ D-fructose-6-phosphate  (cytosol)
   Genes: k141_1037_1611_328

2. beta-D-Glucose 6-phosphate ketol-isomerase, EC 5.3.1.9
   beta-D-Glucose 6-phosphate ⇌ D-fructose-6-phosphate  (cytosol)
   Genes: k141_1037_1611_328

3. D-Mannose 6-phosphate 1,6-phosphomutase, EC 5.4.2.8, 2.7.5.7
   D-mannose-6-phosphate ⇌ D-Mannose1-phosphate  (cytosol)
   Genes: k141_796_241_1863

4. alpha-D-Glucose 6-phosphate ketol-isomerase, EC 5.3.1.9
   D-glucose-6-phosphate ⇌ beta-D-Glucose 6-phosphate  (cytosol)
   Genes: k141_1037_1611_328

5. alpha-D-Glucose 6-phosphate ketol-isomerase, EC 5.3.1.9
   6-O-phosphonato-alpha-D-glucopyranose ⇌ 6-O-phosphonato-beta-D-fructofuranose  (cytosol)
   Genes: k141_1037_1611_328

Genes: k141_1037_1611_328, k141_796_241_1863